# Metabolic pathways - Staphylococcus auricularis (part 1 of 5)
KEGG pathway saul01100
Organism: Staphylococcus auricularis (Prokaryotes > Bacteria > Bacilli > Staphylococcus)
Genes are placed on KEGG's reference pathway by orthology. The organism may not use every step.
Class: Pathway map

Fatty acid biosynthesis, elongation (module M00083, complete in this genome)
Step 1: Acetyl-[acyl-carrier protein] + Malonyl-[acyl-carrier protein] <=> Acetoacetyl-[acp]. Acetyl-[acyl-carrier protein] + Malonyl-[acyl-carrier protein] <=> Acetoacetyl-[acp] + CO2 + Acyl-carrier protein (R04355, EC 2.3.1.179). Catalysed by 3-oxoacyl-[acyl-carrier-protein] synthase II: fabF (I6G39_08350).
Step 2: Acetoacetyl-[acp] <=> (3R)-3-Hydroxybutanoyl-[acyl-carrier protein]. (3R)-3-Hydroxybutanoyl-[acyl-carrier protein] + NADP+ <=> Acetoacetyl-[acp] + NADPH + H+ (R04533, EC 1.1.1.100). Catalysed by 3-oxoacyl-[acyl-carrier protein] reductase: I6G39_01075, I6G39_07005, fabG (I6G39_07260).
Step 3: (3R)-3-Hydroxybutanoyl-[acyl-carrier protein] <=> But-2-enoyl-[acyl-carrier protein]. (3R)-3-Hydroxybutanoyl-[acyl-carrier protein] <=> But-2-enoyl-[acyl-carrier protein] + H2O (R04428, EC 4.2.1.59). Catalysed by 3-hydroxyacyl-[acyl-carrier-protein] dehydratase: fabZ (I6G39_03505).
Step 4: But-2-enoyl-[acyl-carrier protein] <=> Butyryl-[acp]. Butyryl-[acp] + NAD+ <=> But-2-enoyl-[acyl-carrier protein] + NADH + H+ (R04429, EC 1.3.1.9). Catalysed by enoyl-[acyl-carrier protein] reductase I: fabI (I6G39_08225). Alternatively: Butyryl-[acp] + NADP+ <=> But-2-enoyl-[acyl-carrier protein] + NADPH + H+ (R04430, EC 1.3.1.10). Catalysed by enoyl-[acyl-carrier protein] reductase I: fabI.
Step 5: Butyryl-[acp] + Malonyl-[acyl-carrier protein] <=> 3-Oxohexanoyl-[acp]. Butyryl-[acp] + Malonyl-[acyl-carrier protein] <=> 3-Oxohexanoyl-[acp] + CO2 + Acyl-carrier protein (R04952, EC 2.3.1.179). Catalysed by 3-oxoacyl-[acyl-carrier-protein] synthase II: fabF.
Step 6: 3-Oxohexanoyl-[acp] <=> (3R)-3-Hydroxyhexanoyl-[acyl-carrier protein]. (3R)-3-Hydroxyhexanoyl-[acyl-carrier protein] + NADP+ <=> 3-Oxohexanoyl-[acp] + NADPH + H+ (R04953, EC 1.1.1.100). Catalysed by 3-oxoacyl-[acyl-carrier protein] reductase: I6G39_01075, I6G39_07005, fabG.
Step 7: (3R)-3-Hydroxyhexanoyl-[acyl-carrier protein] <=> trans-Hex-2-enoyl-[acp]. (3R)-3-Hydroxyhexanoyl-[acyl-carrier protein] <=> trans-Hex-2-enoyl-[acp] + H2O (R04954, EC 4.2.1.59). Catalysed by 3-hydroxyacyl-[acyl-carrier-protein] dehydratase: fabZ.
Step 8: trans-Hex-2-enoyl-[acp] <=> Hexanoyl-[acp]. Hexanoyl-[acp] + NAD+ <=> trans-Hex-2-enoyl-[acp] + NADH + H+ (R04955, EC 1.3.1.9). Catalysed by enoyl-[acyl-carrier protein] reductase I: fabI. Alternatively: Hexanoyl-[acp] + NADP+ <=> trans-Hex-2-enoyl-[acp] + NADPH + H+ (R04956, EC 1.3.1.10). Catalysed by enoyl-[acyl-carrier protein] reductase I: fabI.
Step 9: Hexanoyl-[acp] + Malonyl-[acyl-carrier protein] <=> 3-Oxooctanoyl-[acp]. Hexanoyl-[acp] + Malonyl-[acyl-carrier protein] <=> 3-Oxooctanoyl-[acp] + CO2 + Acyl-carrier protein (R04957, EC 2.3.1.179). Catalysed by 3-oxoacyl-[acyl-carrier-protein] synthase II: fabF.
Step 10: 3-Oxooctanoyl-[acp] <=> (3R)-3-Hydroxyoctanoyl-[acyl-carrier protein]. (3R)-3-Hydroxyoctanoyl-[acyl-carrier protein] + NADP+ <=> 3-Oxooctanoyl-[acp] + NADPH + H+ (R04536, EC 1.1.1.100). Catalysed by 3-oxoacyl-[acyl-carrier protein] reductase: I6G39_01075, I6G39_07005, fabG.
Step 11: (3R)-3-Hydroxyoctanoyl-[acyl-carrier protein] <=> trans-Oct-2-enoyl-[acp]. (3R)-3-Hydroxyoctanoyl-[acyl-carrier protein] <=> trans-Oct-2-enoyl-[acp] + H2O (R04537, EC 4.2.1.59). Catalysed by 3-hydroxyacyl-[acyl-carrier-protein] dehydratase: fabZ.
Step 12: trans-Oct-2-enoyl-[acp] <=> Octanoyl-[acp]. Octanoyl-[acp] + NAD+ <=> trans-Oct-2-enoyl-[acp] + NADH + H+ (R04958, EC 1.3.1.9). Catalysed by enoyl-[acyl-carrier protein] reductase I: fabI. Alternatively: Octanoyl-[acp] + NADP+ <=> trans-Oct-2-enoyl-[acp] + NADPH + H+ (R04959, EC 1.3.1.10). Catalysed by enoyl-[acyl-carrier protein] reductase I: fabI.
Step 13: Octanoyl-[acp] + Malonyl-[acyl-carrier protein] <=> 3-Oxodecanoyl-[acp]. Octanoyl-[acp] + Malonyl-[acyl-carrier protein] <=> 3-Oxodecanoyl-[acp] + CO2 + Acyl-carrier protein (R04960, EC 2.3.1.179). Catalysed by 3-oxoacyl-[acyl-carrier-protein] synthase II: fabF.
Step 14: 3-Oxodecanoyl-[acp] <=> (3R)-3-Hydroxydecanoyl-[acyl-carrier protein]. (3R)-3-Hydroxydecanoyl-[acyl-carrier protein] + NADP+ <=> 3-Oxodecanoyl-[acp] + NADPH (R04534, EC 1.1.1.100). Catalysed by 3-oxoacyl-[acyl-carrier protein] reductase: I6G39_01075, I6G39_07005, fabG.
Step 15: (3R)-3-Hydroxydecanoyl-[acyl-carrier protein] <=> trans-Dec-2-enoyl-[acp]. (3R)-3-Hydroxydecanoyl-[acyl-carrier protein] <=> trans-Dec-2-enoyl-[acp] + H2O (R04535, EC 4.2.1.59). Catalysed by 3-hydroxyacyl-[acyl-carrier-protein] dehydratase: fabZ.
Step 16: trans-Dec-2-enoyl-[acp] <=> Decanoyl-[acp]. Decanoyl-[acp] + NAD+ <=> trans-Dec-2-enoyl-[acp] + NADH + H+ (R04961, EC 1.3.1.9). Catalysed by enoyl-[acyl-carrier protein] reductase I: fabI. Alternatively: Decanoyl-[acp] + NADP+ <=> trans-Dec-2-enoyl-[acp] + NADPH + H+ (R04962, EC 1.3.1.10). Catalysed by enoyl-[acyl-carrier protein] reductase I: fabI.
Step 17: Decanoyl-[acp] + Malonyl-[acyl-carrier protein] <=> 3-Oxododecanoyl-[acp]. Decanoyl-[acp] + Malonyl-[acyl-carrier protein] <=> 3-Oxododecanoyl-[acp] + CO2 + Acyl-carrier protein (R04963, EC 2.3.1.179). Catalysed by 3-oxoacyl-[acyl-carrier-protein] synthase II: fabF.
Step 18: 3-Oxododecanoyl-[acp] <=> (3R)-3-Hydroxydodecanoyl-[acyl-carrier protein]. (3R)-3-Hydroxydodecanoyl-[acyl-carrier protein] + NADP+ <=> 3-Oxododecanoyl-[acp] + NADPH + H+ (R04964, EC 1.1.1.100). Catalysed by 3-oxoacyl-[acyl-carrier protein] reductase: I6G39_01075, I6G39_07005, fabG.
Step 19: (3R)-3-Hydroxydodecanoyl-[acyl-carrier protein] <=> trans-Dodec-2-enoyl-[acp]. (3R)-3-Hydroxydodecanoyl-[acyl-carrier protein] <=> trans-Dodec-2-enoyl-[acp] + H2O (R04965, EC 4.2.1.59). Catalysed by 3-hydroxyacyl-[acyl-carrier-protein] dehydratase: fabZ.
Step 20: trans-Dodec-2-enoyl-[acp] <=> Dodecanoyl-[acyl-carrier protein]. Dodecanoyl-[acyl-carrier protein] + NAD+ <=> trans-Dodec-2-enoyl-[acp] + NADH + H+ (R04724, EC 1.3.1.9). Catalysed by enoyl-[acyl-carrier protein] reductase I: fabI. Alternatively: Dodecanoyl-[acyl-carrier protein] + NADP+ <=> trans-Dodec-2-enoyl-[acp] + NADPH + H+ (R04725, EC 1.3.1.10). Catalysed by enoyl-[acyl-carrier protein] reductase I: fabI.
Step 21: Dodecanoyl-[acyl-carrier protein] + Malonyl-[acyl-carrier protein] <=> 3-Oxotetradecanoyl-[acp]. Dodecanoyl-[acyl-carrier protein] + Malonyl-[acyl-carrier protein] <=> 3-Oxotetradecanoyl-[acp] + CO2 + Acyl-carrier protein (R04726, EC 2.3.1.179). Catalysed by 3-oxoacyl-[acyl-carrier-protein] synthase II: fabF.
Step 22: 3-Oxotetradecanoyl-[acp] <=> (3R)-3-Hydroxytetradecanoyl-[acyl-carrier protein]. (3R)-3-Hydroxytetradecanoyl-[acyl-carrier protein] + NADP+ <=> 3-Oxotetradecanoyl-[acp] + NADPH + H+ (R04566, EC 1.1.1.100). Catalysed by 3-oxoacyl-[acyl-carrier protein] reductase: I6G39_01075, I6G39_07005, fabG.
Step 23: (3R)-3-Hydroxytetradecanoyl-[acyl-carrier protein] <=> trans-Tetradec-2-enoyl-[acp]. (3R)-3-Hydroxytetradecanoyl-[acyl-carrier protein] <=> trans-Tetradec-2-enoyl-[acp] + H2O (R04568, EC 4.2.1.59). Catalysed by 3-hydroxyacyl-[acyl-carrier-protein] dehydratase: fabZ.
Step 24: trans-Tetradec-2-enoyl-[acp] <=> Tetradecanoyl-[acp]. Tetradecanoyl-[acp] + NAD+ <=> trans-Tetradec-2-enoyl-[acp] + NADH + H+ (R04966, EC 1.3.1.9). Catalysed by enoyl-[acyl-carrier protein] reductase I: fabI. Alternatively: Tetradecanoyl-[acp] + NADP+ <=> trans-Tetradec-2-enoyl-[acp] + NADPH + H+ (R04967, EC 1.3.1.10). Catalysed by enoyl-[acyl-carrier protein] reductase I: fabI.
Step 25: Tetradecanoyl-[acp] + Malonyl-[acyl-carrier protein] <=> 3-Oxohexadecanoyl-[acp]. Tetradecanoyl-[acp] + Malonyl-[acyl-carrier protein] <=> 3-Oxohexadecanoyl-[acp] + CO2 + Acyl-carrier protein (R04968, EC 2.3.1.179). Catalysed by 3-oxoacyl-[acyl-carrier-protein] synthase II: fabF.
Step 26: 3-Oxohexadecanoyl-[acp] <=> (3R)-3-Hydroxypalmitoyl-[acyl-carrier protein]. (3R)-3-Hydroxypalmitoyl-[acyl-carrier protein] + NADP+ <=> 3-Oxohexadecanoyl-[acp] + NADPH + H+ (R04543, EC 1.1.1.100). Catalysed by 3-oxoacyl-[acyl-carrier protein] reductase: I6G39_01075, I6G39_07005, fabG.
Step 27: (3R)-3-Hydroxypalmitoyl-[acyl-carrier protein] <=> trans-Hexadec-2-enoyl-[acp]. (3R)-3-Hydroxypalmitoyl-[acyl-carrier protein] <=> trans-Hexadec-2-enoyl-[acp] + H2O (R04544, EC 4.2.1.59). Catalysed by 3-hydroxyacyl-[acyl-carrier-protein] dehydratase: fabZ.
Step 28: trans-Hexadec-2-enoyl-[acp] <=> Hexadecanoyl-[acp]. Hexadecanoyl-[acp] + NAD+ <=> trans-Hexadec-2-enoyl-[acp] + NADH + H+ (R04969, EC 1.3.1.9). Catalysed by enoyl-[acyl-carrier protein] reductase I: fabI. Alternatively: Hexadecanoyl-[acp] + NADP+ <=> trans-Hexadec-2-enoyl-[acp] + NADPH + H+ (R04970, EC 1.3.1.10). Catalysed by enoyl-[acyl-carrier protein] reductase I: fabI.

Citrate cycle (TCA cycle, Krebs cycle) (module M00009, complete in this genome)
Step 1: Acetyl-CoA + Oxaloacetate <=> Citrate. Citrate + CoA <=> Acetyl-CoA + H2O + Oxaloacetate (R00351, EC 2.3.3.5). Catalysed by 2-methylcitrate synthase: I6G39_05165.
Step 2: Citrate <=> Isocitrate. Citrate <=> cis-Aconitate + H2O (R01325, EC 4.2.1.3). Catalysed by aconitate hydratase A / 2-methylisocitrate dehydratase: acnA (I6G39_06685). Then: Isocitrate <=> cis-Aconitate + H2O (R01900, EC 4.2.1.3). Catalysed by aconitate hydratase A / 2-methylisocitrate dehydratase: acnA. Alternatively: Citrate <=> Isocitrate (R01324, EC 4.2.1.3). Catalysed by aconitate hydratase A / 2-methylisocitrate dehydratase: acnA.
Step 3: Isocitrate <=> 2-Oxoglutarate. Isocitrate + NADP+ <=> Oxalosuccinate + NADPH + H+ (R01899, EC 1.1.1.42). Catalysed by isocitrate dehydrogenase: icd (I6G39_05170). Then: Oxalosuccinate <=> 2-Oxoglutarate + CO2 (R00268, EC 1.1.1.42). Catalysed by isocitrate dehydrogenase: icd. Alternatively: Isocitrate + NADP+ <=> 2-Oxoglutarate + CO2 + NADPH + H+ (R00267, EC 1.1.1.42). Catalysed by isocitrate dehydrogenase: icd.
Step 4: 2-Oxoglutarate + Enzyme N6-(lipoyl)lysine => [Dihydrolipoyllysine-residue succinyltransferase] S-succinyldihydrolipoyllysine. Reaction R00621 then R03316 or R01700. No gene is listed for this step.
Step 5: [Dihydrolipoyllysine-residue succinyltransferase] S-succinyldihydrolipoyllysine => Succinyl-CoA + Enzyme N6-(dihydrolipoyl)lysine. Succinyl-CoA + Enzyme N6-(dihydrolipoyl)lysine <=> CoA + [Dihydrolipoyllysine-residue succinyltransferase] S-succinyldihydrolipoyllysine (R02570, EC 2.3.1.61). Catalysed by 2-oxoglutarate dehydrogenase E2 component (dihydrolipoamide succinyltransferase): sucB (I6G39_06440).
Step 6: Enzyme N6-(dihydrolipoyl)lysine <=> Enzyme N6-(lipoyl)lysine. Enzyme N6-(dihydrolipoyl)lysine + NAD+ <=> Enzyme N6-(lipoyl)lysine + NADH + H+ (R07618, EC 1.8.1.4). Catalysed by dihydrolipoyl dehydrogenase: lpdA (I6G39_05960), lpdA (I6G39_07785).
Alternative to steps 4-5: 2-Oxoglutarate <=> Succinyl-CoA. 2 Reduced ferredoxin + Succinyl-CoA + CO2 + 2 H+ <=> 2 Oxidized ferredoxin + 2-Oxoglutarate + CoA (R01197, EC 1.2.7.11, 1.2.7.3). Catalysed by 2-oxoglutarate/2-oxoacid ferredoxin oxidoreductase subunit alpha: I6G39_06960; 2-oxoglutarate/2-oxoacid ferredoxin oxidoreductase subunit beta: I6G39_06955.
Step 7: Succinyl-CoA <=> Succinate. ATP + Succinate + CoA <=> ADP + Orthophosphate + Succinyl-CoA (R00405, EC 6.2.1.5). Catalysed by succinyl-CoA synthetase alpha subunit: sucD (I6G39_07165); succinyl-CoA synthetase beta subunit: sucC (I6G39_07170).
Step 8: Succinate <=> Fumarate. Quinone + Succinate <=> Hydroquinone + Fumarate (R02164, EC 1.3.5.1). Catalysed by succinate dehydrogenase flavoprotein subunit: sdhA (I6G39_07570); succinate dehydrogenase iron-sulfur subunit: sdhB (I6G39_07565); succinate dehydrogenase cytochrome b subunit: I6G39_07575.
Step 9: Fumarate <=> (S)-Malate. (S)-Malate <=> Fumarate + H2O (R01082, EC 4.2.1.2). Catalysed by fumarate hydratase, class II: fumC (I6G39_04530).
Step 10: (S)-Malate <=> Oxaloacetate. (S)-Malate + Quinone <=> Oxaloacetate + Hydroquinone (R00361, EC 1.1.5.4). Catalysed by malate dehydrogenase (quinone): mqo (I6G39_02415), mqo (I6G39_10285).

Pentose phosphate pathway (Pentose phosphate cycle) (module M00004, complete in this genome)
Step 1: beta-D-Glucose 6-phosphate <=> D-Glucono-1,5-lactone 6-phosphate. beta-D-Glucose 6-phosphate + NADP+ <=> D-Glucono-1,5-lactone 6-phosphate + NADPH + H+ (R02736, EC 1.1.1.363, 1.1.1.49). Catalysed by glucose-6-phosphate 1-dehydrogenase: I6G39_06015. Alternatively: beta-D-Glucose 6-phosphate + NAD+ <=> D-Glucono-1,5-lactone 6-phosphate + NADH + H+ (R10907, EC 1.1.1.363). Catalysed by glucose-6-phosphate 1-dehydrogenase: I6G39_06015.
Step 2: D-Glucono-1,5-lactone 6-phosphate <=> 6-Phospho-D-gluconate. D-Glucono-1,5-lactone 6-phosphate + H2O <=> 6-Phospho-D-gluconate (R02035, EC 3.1.1.31). Catalysed by 6-phosphogluconolactonase: I6G39_03920.
Step 3: 6-Phospho-D-gluconate <=> D-Ribulose 5-phosphate. 6-Phospho-D-gluconate + NADP+ <=> D-Ribulose 5-phosphate + CO2 + NADPH + H+ (R01528, EC 1.1.1.44). Catalysed by 6-phosphogluconate dehydrogenase: gndA (I6G39_06000). Alternatively: 6-Phospho-D-gluconate + NAD+ <=> D-Ribulose 5-phosphate + CO2 + NADH + H+ (R10221, EC 1.1.1.343). Catalysed by 6-phosphogluconate dehydrogenase: gndA.
Step 4: D-Ribulose 5-phosphate <=> D-Xylulose 5-phosphate (R01529, EC 5.1.3.1). Catalysed by ribulose-phosphate 3-epimerase: I6G39_07315.
Step 5: From the product of step 3: D-Ribulose 5-phosphate <=> D-Ribose 5-phosphate. D-Ribose 5-phosphate <=> D-Ribulose 5-phosphate (R01056, EC 5.3.1.6). Catalysed by ribose 5-phosphate isomerase A: rpiA (I6G39_02490).
Step 6: D-Ribose 5-phosphate + D-Xylulose 5-phosphate <=> Sedoheptulose 7-phosphate + D-Glyceraldehyde 3-phosphate. Sedoheptulose 7-phosphate + D-Glyceraldehyde 3-phosphate <=> D-Ribose 5-phosphate + D-Xylulose 5-phosphate (R01641, EC 2.2.1.1). Catalysed by transketolase: tkt (I6G39_06760).
Step 7: Sedoheptulose 7-phosphate + D-Glyceraldehyde 3-phosphate <=> D-Erythrose 4-phosphate + D-Fructose 6-phosphate (R08575, EC 2.2.1.2). Catalysed by transaldolase: I6G39_04770.
Step 8: D-Erythrose 4-phosphate + D-Xylulose 5-phosphate <=> D-Fructose 6-phosphate + D-Glyceraldehyde 3-phosphate. D-Fructose 6-phosphate + D-Glyceraldehyde 3-phosphate <=> D-Erythrose 4-phosphate + D-Xylulose 5-phosphate (R01067, EC 2.2.1.1). Catalysed by transketolase: tkt.
Step 9: D-Fructose 6-phosphate <=> alpha-D-Glucose 6-phosphate. alpha-D-Glucose 6-phosphate <=> D-Fructose 6-phosphate (R13199, EC 5.3.1.9). Catalysed by glucose-6-phosphate isomerase: I6G39_08425.
Step 10: alpha-D-Glucose 6-phosphate <=> beta-D-Glucose 6-phosphate (R02739, EC 5.3.1.9). Catalysed by glucose-6-phosphate isomerase: I6G39_08425.

Valine/isoleucine biosynthesis, pyruvate => valine / 2-oxobutanoate => isoleucine (module M00019, complete in this genome)
Step 1: Pyruvate <=> (S)-2-Acetolactate. (S)-2-Acetolactate + CO2 <=> 2 Pyruvate (R00226, EC 2.2.1.6). Catalysed by acetolactate synthase I/II/III large subunit: ilvB (I6G39_03725); acetolactate synthase I/III small subunit: ilvN (I6G39_03720).
Step 2: (S)-2-Acetolactate <=> 3-Hydroxy-3-methyl-2-oxobutanoic acid (R05071, EC 1.1.1.86). Catalysed by ketol-acid reductoisomerase: ilvC (I6G39_03715).
Step 3: 3-Hydroxy-3-methyl-2-oxobutanoic acid => (R)-2,3-Dihydroxy-3-methylbutanoate. (R)-2,3-Dihydroxy-3-methylbutanoate + NADP+ <=> 3-Hydroxy-3-methyl-2-oxobutanoic acid + NADPH + H+ (R04440, EC 1.1.1.86). Catalysed by ketol-acid reductoisomerase: ilvC.
Alternative to steps 2-3: (S)-2-Acetolactate => (R)-2,3-Dihydroxy-3-methylbutanoate. (R)-2,3-Dihydroxy-3-methylbutanoate + NADP+ <=> (S)-2-Acetolactate + NADPH + H+ (R04439, EC 1.1.1.86). Catalysed by ketol-acid reductoisomerase: ilvC.
Step 4: (R)-2,3-Dihydroxy-3-methylbutanoate <=> 3-Methyl-2-oxobutanoic acid. (R)-2,3-Dihydroxy-3-methylbutanoate <=> 3-Methyl-2-oxobutanoic acid + H2O (R04441, EC 4.2.1.9). Catalysed by dihydroxy-acid dehydratase: ilvD (I6G39_03730).
Step 5: 3-Methyl-2-oxobutanoic acid <=> L-Valine. L-Valine + 2-Oxoglutarate <=> 3-Methyl-2-oxobutanoic acid + L-Glutamate (R01214, EC 2.6.1.42). Catalysed by branched-chain amino acid aminotransferase: I6G39_01850.
Step 6: New starting compound: 2-Oxobutanoate <=> (S)-2-Aceto-2-hydroxybutanoate. Pyruvate + 2-Oxobutanoate <=> (S)-2-Aceto-2-hydroxybutanoate + CO2 (R08648, EC 2.2.1.6). Catalysed by acetolactate synthase I/II/III large subunit: ilvB; acetolactate synthase I/III small subunit: ilvN.
Step 7: (S)-2-Aceto-2-hydroxybutanoate <=> (R)-3-Hydroxy-3-methyl-2-oxopentanoate (R05069, EC 1.1.1.86). Catalysed by ketol-acid reductoisomerase: ilvC.
Step 8: (R)-3-Hydroxy-3-methyl-2-oxopentanoate => (R)-2,3-Dihydroxy-3-methylpentanoate. (R)-2,3-Dihydroxy-3-methylpentanoate + NADP+ <=> (R)-3-Hydroxy-3-methyl-2-oxopentanoate + NADPH + H+ (R05068, EC 1.1.1.86). Catalysed by ketol-acid reductoisomerase: ilvC.
Step 9: (R)-2,3-Dihydroxy-3-methylpentanoate <=> (S)-3-Methyl-2-oxopentanoic acid. (R)-2,3-Dihydroxy-3-methylpentanoate <=> (S)-3-Methyl-2-oxopentanoic acid + H2O (R05070, EC 4.2.1.9). Catalysed by dihydroxy-acid dehydratase: ilvD.
Step 10: (S)-3-Methyl-2-oxopentanoic acid <=> L-Isoleucine. L-Isoleucine + 2-Oxoglutarate <=> (S)-3-Methyl-2-oxopentanoic acid + L-Glutamate (R02199, EC 2.6.1.42). Catalysed by branched-chain amino acid aminotransferase: I6G39_01850.

De novo purine biosynthesis, PRPP + glutamine => IMP (module M00048, complete in this genome)
Step 1: 5-Phospho-alpha-D-ribose 1-diphosphate + L-Glutamine <=> 5-Phosphoribosylamine. 5-Phosphoribosylamine + Diphosphate + L-Glutamate <=> L-Glutamine + 5-Phospho-alpha-D-ribose 1-diphosphate + H2O (R01072, EC 2.4.2.14). Catalysed by amidophosphoribosyltransferase: I6G39_07905.
Step 2: 5-Phosphoribosylamine <=> 5'-Phosphoribosylglycinamide. ATP + 5-Phosphoribosylamine + Glycine <=> ADP + Orthophosphate + 5'-Phosphoribosylglycinamide (R04144, EC 6.3.4.13). Catalysed by phosphoribosylamine---glycine ligase: I6G39_07885.
Step 3: 5'-Phosphoribosylglycinamide <=> 5'-Phosphoribosyl-N-formylglycinamide. 10-Formyltetrahydrofolate + 5'-Phosphoribosylglycinamide <=> Tetrahydrofolate + 5'-Phosphoribosyl-N-formylglycinamide (R04325, EC 2.1.2.2). Catalysed by phosphoribosylglycinamide formyltransferase 1: purN (I6G39_07895).
Step 4: 5'-Phosphoribosyl-N-formylglycinamide <=> 2-(Formamido)-N1-(5'-phosphoribosyl)acetamidine. ATP + 5'-Phosphoribosyl-N-formylglycinamide + L-Glutamine + H2O <=> ADP + Orthophosphate + 2-(Formamido)-N1-(5'-phosphoribosyl)acetamidine + L-Glutamate (R04463, EC 6.3.5.3). Catalysed by phosphoribosylformylglycinamidine synthase subunit PurS: purS (I6G39_07920); phosphoribosylformylglycinamidine synthase subunit PurQ / glutaminase: purQ (I6G39_07915); phosphoribosylformylglycinamidine synthase subunit PurL: purL (I6G39_07910).
Step 5: 2-(Formamido)-N1-(5'-phosphoribosyl)acetamidine <=> Aminoimidazole ribotide. ATP + 2-(Formamido)-N1-(5'-phosphoribosyl)acetamidine <=> ADP + Orthophosphate + Aminoimidazole ribotide (R04208, EC 6.3.3.1). Catalysed by phosphoribosylformylglycinamidine cyclo-ligase: I6G39_07900.
Step 6: Aminoimidazole ribotide <=> 5-Carboxyamino-1-(5-phospho-D-ribosyl)imidazole. ATP + Aminoimidazole ribotide + HCO3- <=> ADP + Orthophosphate + 5-Carboxyamino-1-(5-phospho-D-ribosyl)imidazole (R07404, EC 6.3.4.18). Catalysed by 5-(carboxyamino)imidazole ribonucleotide synthase: purK (I6G39_07930).
Step 7: 5-Carboxyamino-1-(5-phospho-D-ribosyl)imidazole <=> 1-(5-Phospho-D-ribosyl)-5-amino-4-imidazolecarboxylate (R07405, EC 5.4.99.18). Catalysed by 5-(carboxyamino)imidazole ribonucleotide mutase: purE (I6G39_07935).
Step 8: 1-(5-Phospho-D-ribosyl)-5-amino-4-imidazolecarboxylate <=> 1-(5'-Phosphoribosyl)-5-amino-4-(N-succinocarboxamide)-imidazole. ATP + 1-(5-Phospho-D-ribosyl)-5-amino-4-imidazolecarboxylate + L-Aspartate <=> ADP + Orthophosphate + 1-(5'-Phosphoribosyl)-5-amino-4-(N-succinocarboxamide)-imidazole (R04591, EC 6.3.2.6). Catalysed by phosphoribosylaminoimidazole-succinocarboxamide synthase: I6G39_07925.
Step 9: 1-(5'-Phosphoribosyl)-5-amino-4-(N-succinocarboxamide)-imidazole <=> 1-(5'-Phosphoribosyl)-5-amino-4-imidazolecarboxamide. 1-(5'-Phosphoribosyl)-5-amino-4-(N-succinocarboxamide)-imidazole <=> Fumarate + 1-(5'-Phosphoribosyl)-5-amino-4-imidazolecarboxamide (R04559, EC 4.3.2.2). Catalysed by adenylosuccinate lyase: purB (I6G39_03980).
Step 10: 1-(5'-Phosphoribosyl)-5-amino-4-imidazolecarboxamide <=> 1-(5'-Phosphoribosyl)-5-formamido-4-imidazolecarboxamide. 10-Formyltetrahydrofolate + 1-(5'-Phosphoribosyl)-5-amino-4-imidazolecarboxamide <=> Tetrahydrofolate + 1-(5'-Phosphoribosyl)-5-formamido-4-imidazolecarboxamide (R04560, EC 2.1.2.3). Catalysed by phosphoribosylaminoimidazolecarboxamide formyltransferase / IMP cyclohydrolase: purH (I6G39_07890).
Step 11: 1-(5'-Phosphoribosyl)-5-formamido-4-imidazolecarboxamide <=> IMP. IMP + H2O <=> 1-(5'-Phosphoribosyl)-5-formamido-4-imidazolecarboxamide (R01127, EC 3.5.4.10). Catalysed by phosphoribosylaminoimidazolecarboxamide formyltransferase / IMP cyclohydrolase: purH.

Methionine biosynthesis, aspartate => homoserine => methionine (module M00017, complete in this genome)
Step 1: L-Aspartate <=> 4-Phospho-L-aspartate. ATP + L-Aspartate <=> ADP + 4-Phospho-L-aspartate (R00480, EC 2.7.2.4). Catalysed by aspartate kinase: I6G39_06830.
Step 2: 4-Phospho-L-aspartate <=> L-Aspartate 4-semialdehyde. L-Aspartate 4-semialdehyde + Orthophosphate + NADP+ <=> 4-Phospho-L-aspartate + NADPH + H+ (R02291, EC 1.2.1.11). Catalysed by aspartate-semialdehyde dehydrogenase: I6G39_06550.
Step 3: L-Aspartate 4-semialdehyde <=> L-Homoserine. L-Homoserine + NAD+ <=> L-Aspartate 4-semialdehyde + NADH + H+ (R01773, EC 1.1.1.3). Catalysed by homoserine dehydrogenase: I6G39_06825. Alternatively: L-Homoserine + NADP+ <=> L-Aspartate 4-semialdehyde + NADPH + H+ (R01775, EC 1.1.1.3). Catalysed by homoserine dehydrogenase: I6G39_06825.
Step 4: L-Homoserine <=> O-Succinyl-L-homoserine. Succinyl-CoA + L-Homoserine <=> CoA + O-Succinyl-L-homoserine (R01777, EC 2.3.1.46). Catalysed by homoserine O-acetyltransferase/O-succinyltransferase: I6G39_00560.
Step 5: O-Succinyl-L-homoserine <=> L-Cystathionine. O-Succinyl-L-homoserine + L-Cysteine <=> L-Cystathionine + Succinate (R03260, EC 2.5.1.48). Catalysed by cystathionine gamma-synthase: I6G39_00755.
Step 6: From the product of step 3: L-Homoserine <=> O-Phospho-L-homoserine. ATP + L-Homoserine <=> ADP + O-Phospho-L-homoserine (R01771, EC 2.7.1.39). Catalysed by homoserine kinase: I6G39_06815.
Step 7: O-Phospho-L-homoserine <=> L-Cystathionine. Reaction R13363. No gene is listed for this step.
Step 8: L-Cystathionine <=> L-Homocysteine. L-Cystathionine + H2O <=> L-Homocysteine + Ammonia + Pyruvate (R01286, EC 4.4.1.13). Catalysed by cysteine-S-conjugate beta-lyase: I6G39_00750.
Step 9: L-Homocysteine <=> L-Methionine. 5-Methyltetrahydrofolate + L-Homocysteine <=> Tetrahydrofolate + L-Methionine (R00946, EC 2.1.1.13). Catalysed by methionine synthase / methylenetetrahydrofolate reductase (NADH): I6G39_00745. Alternatively: 5-Methyltetrahydropteroyltri-L-glutamate + L-Homocysteine <=> Tetrahydropteroyltri-L-glutamate + L-Methionine (R04405, EC 2.1.1.14). Catalysed by 5-methyltetrahydropteroyltriglutamate--homocysteine methyltransferase: metE (I6G39_00740).

Riboflavin biosynthesis, plants and bacteria, GTP => riboflavin/FMN/FAD (module M00125, complete in this genome)
Step 1: GTP <=> 2,5-Diamino-6-(5-phospho-D-ribosylamino)pyrimidin-4(3H)-one. GTP + 4 H2O <=> Formate + 2,5-Diamino-6-(5-phospho-D-ribosylamino)pyrimidin-4(3H)-one + 2 Orthophosphate (R00425, EC 3.5.4.25). Catalysed by 3,4-dihydroxy 2-butanone 4-phosphate synthase / GTP cyclohydrolase II: I6G39_04815.
Step 2: 2,5-Diamino-6-(5-phospho-D-ribosylamino)pyrimidin-4(3H)-one <=> 5-Amino-6-(5'-phosphoribosylamino)uracil. 2,5-Diamino-6-(5-phospho-D-ribosylamino)pyrimidin-4(3H)-one + H2O <=> 5-Amino-6-(5'-phosphoribosylamino)uracil + Ammonia (R03459, EC 3.5.4.26). Catalysed by diaminohydroxyphosphoribosylaminopyrimidine deaminase / 5-amino-6-(5-phosphoribosylamino)uracil reductase: ribD (I6G39_04805).
Step 3: 5-Amino-6-(5'-phosphoribosylamino)uracil <=> 5-Amino-6-(5'-phospho-D-ribitylamino)uracil. 5-Amino-6-(5'-phospho-D-ribitylamino)uracil + NADP+ <=> 5-Amino-6-(5'-phosphoribosylamino)uracil + NADPH + H+ (R03458, EC 1.1.1.193). Catalysed by diaminohydroxyphosphoribosylaminopyrimidine deaminase / 5-amino-6-(5-phosphoribosylamino)uracil reductase: ribD.
Step 4: 5-Amino-6-(5'-phospho-D-ribitylamino)uracil <=> 5-Amino-6-(1-D-ribitylamino)uracil. 5-Amino-6-(5'-phospho-D-ribitylamino)uracil + H2O <=> 5-Amino-6-(1-D-ribitylamino)uracil + Orthophosphate (R07280, EC 3.1.3.104). Catalysed by 5-amino-6-(5-phospho-D-ribitylamino)uracil phosphatase: I6G39_08380.
Step 5: New starting compound: D-Ribulose 5-phosphate <=> L-3,4-Dihydroxybutan-2-one 4-phosphate. D-Ribulose 5-phosphate <=> L-3,4-Dihydroxybutan-2-one 4-phosphate + Formate (R07281, EC 4.1.99.12). Catalysed by 3,4-dihydroxy 2-butanone 4-phosphate synthase / GTP cyclohydrolase II: I6G39_04815.
Step 6: 5-Amino-6-(1-D-ribitylamino)uracil + L-3,4-Dihydroxybutan-2-one 4-phosphate <=> 6,7-Dimethyl-8-(D-ribityl)lumazine. 5-Amino-6-(1-D-ribitylamino)uracil + L-3,4-Dihydroxybutan-2-one 4-phosphate <=> 6,7-Dimethyl-8-(D-ribityl)lumazine + 2 H2O + Orthophosphate (R04457, EC 2.5.1.78). Catalysed by 6,7-dimethyl-8-ribityllumazine synthase: I6G39_04820.
Step 7: 6,7-Dimethyl-8-(D-ribityl)lumazine <=> Riboflavin. 2 6,7-Dimethyl-8-(D-ribityl)lumazine <=> Riboflavin + 5-Amino-6-(1-D-ribitylamino)uracil (R00066, EC 2.5.1.9). Catalysed by riboflavin synthase: ribE (I6G39_04810).
Step 8: Riboflavin <=> FMN. ATP + Riboflavin <=> ADP + FMN (R00549, EC 2.7.1.26). Catalysed by riboflavin kinase / FMN adenylyltransferase: I6G39_07045.
Step 9: FMN <=> FAD. ATP + FMN <=> Diphosphate + FAD (R00161, EC 2.7.7.2). Catalysed by riboflavin kinase / FMN adenylyltransferase: I6G39_07045.

Menaquinone biosynthesis, chorismate (+ polyprenyl-PP) => menaquinol (module M00116, complete in this genome)
Step 1: Chorismate <=> Isochorismate (R01717, EC 5.4.4.2). Catalysed by menaquinone-specific isochorismate synthase: I6G39_08090.
Step 2: Isochorismate <=> 2-Succinyl-5-enolpyruvyl-6-hydroxy-3-cyclohexene-1-carboxylate. Isochorismate + 2-Oxoglutarate <=> 2-Succinyl-5-enolpyruvyl-6-hydroxy-3-cyclohexene-1-carboxylate + CO2 (R08165, EC 2.2.1.9). Catalysed by 2-succinyl-5-enolpyruvyl-6-hydroxy-3-cyclohexene-1-carboxylate synthase: menD (I6G39_08085).
Step 3: 2-Succinyl-5-enolpyruvyl-6-hydroxy-3-cyclohexene-1-carboxylate <=> (1R,6R)-6-Hydroxy-2-succinylcyclohexa-2,4-diene-1-carboxylate. 2-Succinyl-5-enolpyruvyl-6-hydroxy-3-cyclohexene-1-carboxylate <=> (1R,6R)-6-Hydroxy-2-succinylcyclohexa-2,4-diene-1-carboxylate + Pyruvate (R08166, EC 4.2.99.20). Catalysed by 2-succinyl-6-hydroxy-2,4-cyclohexadiene-1-carboxylate synthase: menH (I6G39_08080).
Step 4: (1R,6R)-6-Hydroxy-2-succinylcyclohexa-2,4-diene-1-carboxylate <=> 2-Succinylbenzoate. 2-Succinylbenzoate + H2O <=> (1R,6R)-6-Hydroxy-2-succinylcyclohexa-2,4-diene-1-carboxylate (R04031, EC 4.2.1.113). Catalysed by o-succinylbenzoate synthase: menC (I6G39_04720).
Step 5: 2-Succinylbenzoate <=> 2-Succinylbenzoyl-CoA. ATP + 2-Succinylbenzoate + CoA <=> AMP + Diphosphate + 2-Succinylbenzoyl-CoA (R04030, EC 6.2.1.26). Catalysed by o-succinylbenzoate---CoA ligase: menE (I6G39_04715).
Step 6: 2-Succinylbenzoyl-CoA <=> 1,4-Dihydroxy-2-naphthoyl-CoA. 2-Succinylbenzoyl-CoA <=> 1,4-Dihydroxy-2-naphthoyl-CoA + H2O (R07263, EC 4.1.3.36). Catalysed by naphthoate synthase: menB (I6G39_08075).
Step 7: 1,4-Dihydroxy-2-naphthoyl-CoA <=> 1,4-Dihydroxy-2-naphthoate. 1,4-Dihydroxy-2-naphthoyl-CoA + H2O <=> 1,4-Dihydroxy-2-naphthoate + CoA (R07262, EC 3.1.2.28). Catalysed by 1,4-dihydroxy-2-naphthoyl-CoA hydrolase: I6G39_08520.
Step 8: 1,4-Dihydroxy-2-naphthoate + all-trans-Polyprenyl diphosphate <=> Demethylmenaquinol. all-trans-Polyprenyl diphosphate + 1,4-Dihydroxy-2-naphthoate <=> Demethylmenaquinol + Diphosphate + CO2 (R10757, EC 2.5.1.74). Catalysed by 1,4-dihydroxy-2-naphthoate polyprenyltransferase: I6G39_08095.
Step 9: Demethylmenaquinol <=> Menaquinol. Demethylmenaquinol + S-Adenosyl-L-methionine <=> Menaquinol + S-Adenosyl-L-homocysteine (R09736, EC 2.1.1.163). Catalysed by demethylmenaquinone methyltransferase / 2-methoxy-6-polyprenyl-1,4-benzoquinol methylase: I6G39_06175.

Heme biosynthesis, bacteria, glutamyl-tRNA => coproporphyrin III => heme (module M00926, complete in this genome)
Step 1: L-Glutamyl-tRNA(Glu) <=> (S)-4-Amino-5-oxopentanoate. L-Glutamyl-tRNA(Glu) + NADPH + H+ <=> (S)-4-Amino-5-oxopentanoate + tRNA(Glu) + NADP+ (R04109, EC 1.2.1.70). Catalysed by glutamyl-tRNA reductase: I6G39_05270.
Step 2: (S)-4-Amino-5-oxopentanoate <=> 5-Aminolevulinate. 5-Aminolevulinate <=> (S)-4-Amino-5-oxopentanoate (R02272, EC 5.4.3.8). Catalysed by glutamate-1-semialdehyde 2,1-aminomutase: I6G39_04200, hemL (I6G39_05295).
Step 3: 5-Aminolevulinate <=> Porphobilinogen. 2 5-Aminolevulinate <=> Porphobilinogen + 2 H2O (R00036, EC 4.2.1.24). Catalysed by porphobilinogen synthase: hemB (I6G39_05290).
Step 4: Porphobilinogen <=> Hydroxymethylbilane. 4 Porphobilinogen + H2O <=> Hydroxymethylbilane + 4 Ammonia (R00084, EC 2.5.1.61). Catalysed by hydroxymethylbilane synthase: hemC (I6G39_05280).
Step 5: Hydroxymethylbilane <=> Uroporphyrinogen III. Hydroxymethylbilane <=> Uroporphyrinogen III + H2O (R03165, EC 4.2.1.75). Catalysed by uroporphyrinogen-III synthase: I6G39_05285.
Step 6: Uroporphyrinogen III <=> Coproporphyrinogen III. Uroporphyrinogen III <=> Coproporphyrinogen III + 4 CO2 (R03197, EC 4.1.1.37). Catalysed by uroporphyrinogen decarboxylase: hemE (I6G39_04625).
Step 7: Coproporphyrinogen III <=> Coproporphyrin III. Coproporphyrinogen III + 3 Oxygen <=> Coproporphyrin III + 3 Hydrogen peroxide (R04178, EC 1.3.3.15). Catalysed by protoporphyrinogen/coproporphyrinogen III oxidase: I6G39_04635.
Step 8: Coproporphyrin III <=> Fe-coproporphyrin III. Fe-coproporphyrin III + 2 H+ <=> Coproporphyrin III + Fe2+ (R11329, EC 4.99.1.9). Catalysed by protoporphyrin/coproporphyrin ferrochelatase: hemH (I6G39_04630).
Step 9: Fe-coproporphyrin III <=> Heme. Fe-coproporphyrin III + 2 Hydrogen peroxide <=> Heme + 2 CO2 + 4 H2O (R11522, EC 1.3.98.5). Catalysed by hydrogen peroxide-dependent heme synthase: I6G39_01990.

Deoxyribonucleotide biosynthesis, ADP/GDP/CDP/UDP => dATP/dGTP/dCTP/dUTP (module M00053, complete in this genome)
Step 1: ADP <=> dADP. dADP + Thioredoxin disulfide + H2O <=> Thioredoxin + ADP (R02017, EC 1.17.4.1). Catalysed by ribonucleoside-diphosphate reductase alpha chain: nrdE (I6G39_09115); ribonucleoside-diphosphate reductase beta chain: nrdF (I6G39_09110).
Step 2: dADP <=> dATP. ATP + dADP <=> ADP + dATP (R01137, EC 2.7.4.6). Catalysed by nucleoside-diphosphate kinase: ndk (I6G39_06185).
Step 3: New starting compound: GDP <=> dGDP. dGDP + Thioredoxin disulfide + H2O <=> GDP + Thioredoxin (R02019, EC 1.17.4.1). Catalysed by ribonucleoside-diphosphate reductase alpha chain: nrdE; ribonucleoside-diphosphate reductase beta chain: nrdF.
Step 4: dGDP <=> dGTP. ATP + dGDP <=> ADP + dGTP (R01857, EC 2.7.4.6). Catalysed by nucleoside-diphosphate kinase: ndk.
Step 5: New starting compound: CDP <=> dCDP. dCDP + Thioredoxin disulfide + H2O <=> Thioredoxin + CDP (R02024, EC 1.17.4.1). Catalysed by ribonucleoside-diphosphate reductase alpha chain: nrdE; ribonucleoside-diphosphate reductase beta chain: nrdF.
Step 6: dCDP <=> dCTP. ATP + dCDP <=> ADP + dCTP (R02326, EC 2.7.4.6). Catalysed by nucleoside-diphosphate kinase: ndk.
Step 7: New starting compound: UDP <=> dUDP. dUDP + Thioredoxin disulfide + H2O <=> Thioredoxin + UDP (R02018, EC 1.17.4.1). Catalysed by ribonucleoside-diphosphate reductase alpha chain: nrdE; ribonucleoside-diphosphate reductase beta chain: nrdF.
Step 8: dUDP <=> dUTP. ATP + dUDP <=> ADP + dUTP (R02331, EC 2.7.4.6). Catalysed by nucleoside-diphosphate kinase: ndk.
